One subsystem of Microcystis_aeruginosa_SPC_777_net_KBase_model (jackmeersman/ComputationalBiologyResearch), a genome-scale metabolic model of Microcystis aeruginosa: 19 reactions and 33 genes.
The model file names no subsystems; reactions are grouped by the subsystem or pathway that their identifiers have in BiGG, VMH, KEGG or MetaCyc, so a group may be only a fragment of its pathway.

1. ATP:L-aspartate 4-phosphotransferase, EC 2.7.2.4
   ATP + L-Aspartate ⇌ ADP + 4-Phospho-L-aspartate  (cytosol_0)
   Genes: ((kb|g.32213.CDS.1089)) or ((kb|g.32213.CDS.2905 or kb|g.32213.CDS.1502))

2. L-Aspartate-4-semialdehyde:NADP+ oxidoreductase (phosphorylating), EC 1.2.1.11
   NADPH + H+ + 4-Phospho-L-aspartate → NADP + Phosphate + L-Aspartate4-semialdehyde  (cytosol_0)
   Genes: ((kb|g.32213.CDS.3849)) or ((kb|g.32213.CDS.3849))

3. L-Homoserine:NAD+ oxidoreductase, EC 1.1.1.3
   NAD + L-Homoserine ⇌ NADH + H+ + L-Aspartate4-semialdehyde  (cytosol_0)
   Genes: ((kb|g.32213.CDS.896 or kb|g.32213.CDS.2043 or kb|g.32213.CDS.5836)) or ((kb|g.32213.CDS.5836 or kb|g.32213.CDS.2043 or kb|g.32213.CDS.896))

4. L-Homoserine:NADP+ oxidoreductase, EC 1.1.1.3
   NADP + L-Homoserine ⇌ NADPH + H+ + L-Aspartate4-semialdehyde  (cytosol_0)
   Genes: ((kb|g.32213.CDS.2043 or kb|g.32213.CDS.5836 or kb|g.32213.CDS.896)) or ((kb|g.32213.CDS.896 or kb|g.32213.CDS.2043 or kb|g.32213.CDS.5836))

5. glycine oxygen oxidoreductase deaminating, EC 1.4.3.19, 1.4.3.2, 1.4.3.3
   H2O + O2 + Glycine → NH3 + H2O2 + Glyoxalate  (cytosol_0)
   Genes: kb|g.32213.CDS.3090

6. ATP:L-homoserine O-phosphotransferase, EC 2.7.1.39
   ATP + L-Homoserine ⇌ ADP + H+ + O-Phospho-L-homoserine  (cytosol_0)
   Genes: kb|g.32213.CDS.574 or kb|g.32213.CDS.942 or kb|g.32213.CDS.2757

7. O phospho L homoserine phosphate lyase adding waterL threonine forming, EC 4.2.3.1, 4.2.99.2
   H2O + O-Phospho-L-homoserine → Phosphate + L-Threonine  (cytosol_0)
   Genes: kb|g.32213.CDS.917 or kb|g.32213.CDS.2726

8. L threonine ammonia lyase 2 oxobutanoate forming, EC 4.3.1.19
   L-Threonine → NH3 + 2-Oxobutyrate  (cytosol_0)
   Genes: kb|g.32213.CDS.2628

9. L-Arginine:glycine amidinotransferase, EC 2.1.4.1
   Glycine + L-Arginine ⇌ Ornithine + Glycocyamine  (cytosol_0)
   Genes: kb|g.32213.CDS.3928 or kb|g.32213.CDS.4923

10. rxn12191, EC 1.1.1.-, 1.1.1.1
   NADP + Choline ⇌ NADPH + H+ + Betaine aldehyde  (cytosol_0)
   Genes: kb|g.32213.CDS.5282 or kb|g.32213.CDS.2095

11. choline dehydrogenase, EC 1.1.1.1
   NAD + Choline ⇌ NADH + H+ + Betaine aldehyde  (cytosol_0)
   Genes: kb|g.32213.CDS.2095 or kb|g.32213.CDS.5282

12. Acetyl CoA glycine C acetyltransferase, EC 2.3.1.29
   Acetyl-CoA + Glycine ⇌ CoA + L-2-Amino-acetoacetate  (cytosol_0)
   Genes: kb|g.32213.CDS.5771

13. ATP:(R)-glycerate 3-phosphotransferase, EC 2.7.1.31
   Glycerate + ATP → 3-Phosphoglycerate + ADP + H+  (cytosol_0)
   Genes: unknown gene

14. 3-Phospho-D-glycerate:NAD+ 2-oxidoreductase, EC 1.1.1.95
   NAD + 3-Phosphoglycerate ⇌ NADH + H+ + 3-Phosphonooxypyruvate  (cytosol_0)
   Genes: kb|g.32213.CDS.1625 or kb|g.32213.CDS.5007

15. dihydrolipoylprotein:NAD+ oxidoreductase, EC 1.8.1.4
   NAD + Dihydrolipolprotein ⇌ NADH + H+ + Lipoylprotein  (cytosol_0)
   Genes: ((kb|g.32213.CDS.4240)) or ((kb|g.32213.CDS.3466) and (kb|g.32213.CDS.912 or kb|g.32213.CDS.3004)) or ((kb|g.32213.CDS.3466))

16. glycine lipoylprotein oxidoreductase decarboxylating and acceptor aminomethylating, EC 1.4.4.2
   Glycine + H+ + Lipoylprotein → CO2 + S-Aminomethyldihydrolipoylprotein  (cytosol_0)
   Genes: kb|g.32213.CDS.3004 or kb|g.32213.CDS.912

17. S aminomethyldihydrolipoylprotein 6S tetrahydrofolate aminomethyltransferase ammonia forming, EC 2.1.2.10
   Tetrahydrofolate + S-Aminomethyldihydrolipoylprotein → NH3 + 5-10-Methylenetetrahydrofolate + Dihydrolipolprotein  (cytosol_0)
   Genes: ((kb|g.32213.CDS.5627) and (kb|g.32213.CDS.3466)) or ((kb|g.32213.CDS.5283))

18. 5,10-Methylenetetrahydrofolate:glycine hydroxymethyltransferase, EC 2.1.2.1
   H2O + Glycine + 5-10-Methylenetetrahydrofolate ⇌ L-Serine + Tetrahydrofolate  (cytosol_0)
   Genes: kb|g.32213.CDS.2729

19. L serine hydro lyase adding 1 C indol 3 ylglycerol 3 phosphate L tryptophan and glyceraldehyde 3 phosphate forming, EC 4.2.1.20
   L-Serine + Indoleglycerol phosphate → H2O + L-Tryptophan + Glyceraldehyde3-phosphate  (cytosol_0)
   Genes: ((kb|g.32213.CDS.4914) and (kb|g.32213.CDS.1535)) or ((kb|g.32213.CDS.300 or kb|g.32213.CDS.1504 or kb|g.32213.CDS.5860))

Subsystem: Glycine, serine and threonine metabolism